Model Exported from COBRA Toolbox (emilpaulitz/PCM): MetaCyc:pentose phosphate pathway (non-oxidative branch) I
Organism: an organism or community that the file does not name
3 reactions and 4 genes.

1. D-Ribulose-5-phosphate 3-epimerase, EC 5.1.3.1
   Ribulose 5-phosphate ⇌ Xylulose 5-phosphate  (chloroplast)
   Genes: ATZin9_5G59600

2. D-Fructose 6-phosphate:D-glyceraldehyde-3-phosphate glycolaldehyde transferase, EC 2.2.1.1
   D-Fructose 6-phosphate + Glyceraldehyde 3-phosphate ⇌ 2 H+, proton + Xylulose 5-phosphate + Erythrose 4-phosphate  (chloroplast)
   Genes: ATZin9_2G45360 or ATZin9_3G55680

3. sedoheptulose-7-phosphate:D-glyceraldehyde-3-phosphate glyceronetransferase, EC 2.2.1.2
   2 H+, proton + Glyceraldehyde 3-phosphate + Sedoheptulose 7-phosphate ⇌ D-Fructose 6-phosphate + Erythrose 4-phosphate  (chloroplast)
   Genes: ATZin9_5G21240

Genes: ATZin9_2G45360, ATZin9_3G55680, ATZin9_5G59600, ATZin9_5G21240